A KEGG organism pathway
Organism: Sphingobium fuliginis KK22 (Prokaryotes > Bacteria > Alphaproteobacteria > Sphingobium) (part 2 of 3)
Genes are placed on KEGG's reference pathway by orthology. The organism may not use every step.

Reaction sequence 16:
8. 5-Methoxy-2-methyl-3-(all-trans-polyprenyl)benzene-1,4-diol <=> 3-Demethylubiquinol. 5-Methoxy-2-methyl-3-(all-trans-polyprenyl)benzene-1,4-diol + Reduced acceptor + Oxygen <=> 3-Demethylubiquinol + Acceptor + H2O (R12067, EC 1.14.99.60). Catalysed by 3-demethoxyubiquinol 3-hydroxylase: H5V43_10475.
9. 3-Demethylubiquinol <=> Ubiquinol. S-Adenosyl-L-methionine + 3-Demethylubiquinol <=> S-Adenosyl-L-homocysteine + Ubiquinol (R12657, EC 2.1.1.64). Catalysed by 2-polyprenyl-6-hydroxyphenyl methylase / 3-demethylubiquinone-9 3-methyltransferase: ubiG.

Reaction sequence 17 (genes listed for only part of it):
1. L-Glutamyl-tRNA(Glu) <=> (S)-4-Amino-5-oxopentanoate. Reaction R04109. No gene is listed for this step.
2. (S)-4-Amino-5-oxopentanoate <=> 5-Aminolevulinate. Reaction R02272. No gene is listed for this step.
3. 5-Aminolevulinate <=> Porphobilinogen. Reaction R00036 (hemB), as in step 4 of reaction sequence 13.
4. Porphobilinogen <=> Hydroxymethylbilane. Reaction R00084 (hemC), as in step 5 of reaction sequence 13.
5. Hydroxymethylbilane <=> Uroporphyrinogen III. Reaction R03165 (H5V43_13140), as in step 6 of reaction sequence 13.
6. Uroporphyrinogen III <=> Precorrin 2. 2 S-Adenosyl-L-methionine + Uroporphyrinogen III <=> 2 S-Adenosyl-L-homocysteine + Precorrin 2 (R03194, EC 2.1.1.107). Catalysed by uroporphyrin-III C-methyltransferase / precorrin-2 dehydrogenase / sirohydrochlorin ferrochelatase: H5V43_10430; uroporphyrin-III C-methyltransferase: cobA (H5V43_02885), cobA (H5V43_10360).
7. Precorrin 2 <=> Sirohydrochlorin. Precorrin 2 + NAD+ <=> Sirohydrochlorin + NADH + H+ (R03947, EC 1.3.1.76). Catalysed by uroporphyrin-III C-methyltransferase / precorrin-2 dehydrogenase / sirohydrochlorin ferrochelatase: H5V43_10430.
8. Sirohydrochlorin <=> Siroheme. Siroheme + 2 H+ <=> Fe2+ + Sirohydrochlorin (R02864, EC 4.99.1.4). Catalysed by uroporphyrin-III C-methyltransferase / precorrin-2 dehydrogenase / sirohydrochlorin ferrochelatase: H5V43_10430.

Reaction sequence 18 (genes listed for only part of it):
1. Ammonia <=> L-Glutamine. ATP + L-Glutamate + Ammonia <=> ADP + Orthophosphate + L-Glutamine (R00253, EC 6.3.1.2). Catalysed by glutamine synthetase: glnA (H5V43_06525).
2. L-Glutamine <=> Carbamoyl phosphate. 2 ATP + L-Glutamine + HCO3- + H2O <=> 2 ADP + Orthophosphate + L-Glutamate + Carbamoyl phosphate (R00575, EC 6.3.5.5). Catalysed by carbamoyl-phosphate synthase large subunit: carB (H5V43_04775), H5V43_14210; carbamoyl-phosphate synthase small subunit: carA (H5V43_04770).
3. Carbamoyl phosphate <=> L-Citrulline. Carbamoyl phosphate + L-Ornithine <=> Orthophosphate + L-Citrulline (R01398, EC 2.1.3.3). Catalysed by ornithine carbamoyltransferase: argF (H5V43_11565).
4. L-Citrulline <=> N-(L-Arginino)succinate. ATP + L-Citrulline + L-Aspartate <=> AMP + Diphosphate + N-(L-Arginino)succinate (R01954, EC 6.3.4.5). Catalysed by argininosuccinate synthase: H5V43_11810.
5. N-(L-Arginino)succinate <=> L-Arginine. N-(L-Arginino)succinate <=> Fumarate + L-Arginine (R01086, EC 4.3.2.1). Catalysed by argininosuccinate lyase: argH (H5V43_10445).
6. L-Arginine <=> CO2 + Ammonia. Reaction R13308. No gene is listed for this step.

Reaction sequence 19 (genes listed for only part of it):
1. L-Valine <=> 3-Methyl-2-oxobutanoic acid. Reaction R01214 (H5V43_14715), as in step 5 of reaction sequence 1.
2. 3-Methyl-2-oxobutanoic acid <=> 2-Dehydropantoate. 5,10-Methylenetetrahydrofolate + 3-Methyl-2-oxobutanoic acid + H2O <=> Tetrahydrofolate + 2-Dehydropantoate (R01226, EC 2.1.2.11). Catalysed by 3-methyl-2-oxobutanoate hydroxymethyltransferase: panB (H5V43_01555).
3. 2-Dehydropantoate <=> (R)-Pantoate. (R)-Pantoate + NADP+ <=> 2-Dehydropantoate + NADPH + H+ (R02472, EC 1.1.1.169). Catalysed by 2-dehydropantoate 2-reductase: H5V43_22600.
4. New starting compound: L-Aspartate <=> beta-Alanine. Reaction R00489. No gene is listed for this step.
5. (R)-Pantoate + beta-Alanine <=> Pantothenate. ATP + (R)-Pantoate + beta-Alanine <=> AMP + Diphosphate + Pantothenate (R02473, EC 6.3.2.1). Catalysed by pantoate--beta-alanine ligase: H5V43_13785.

Reaction sequence 20:
1. Chorismate <=> Prephenate (R01715, EC 5.4.99.5). Catalysed by chorismate mutase: H5V43_09925.
2. Prephenate <=> Phenylpyruvate. Prephenate <=> Phenylpyruvate + H2O + CO2 (R01373, EC 4.2.1.51). Catalysed by prephenate dehydratase: H5V43_10580.
3. Phenylpyruvate <=> L-Phenylalanine. L-Phenylalanine + 2-Oxoglutarate <=> Phenylpyruvate + L-Glutamate (R00694, EC 2.6.1.1, 2.6.1.9). Catalysed by aspartate aminotransferase: H5V43_16245; histidinol-phosphate aminotransferase: H5V43_09510, H5V43_09515, H5V43_13255.

Reaction sequence 21 (genes listed for only part of it):
1. Dimethylallyl diphosphate + Isopentenyl diphosphate <=> Geranyl diphosphate. Dimethylallyl diphosphate + Isopentenyl diphosphate <=> Diphosphate + Geranyl diphosphate (R01658, EC 2.5.1.1). Catalysed by farnesyl diphosphate synthase: H5V43_14935.
2. Geranyl diphosphate + Isopentenyl diphosphate <=> trans,trans-Farnesyl diphosphate. Geranyl diphosphate + Isopentenyl diphosphate <=> Diphosphate + trans,trans-Farnesyl diphosphate (R02003, EC 2.5.1.10). Catalysed by farnesyl diphosphate synthase: H5V43_14935.
3. trans,trans-Farnesyl diphosphate + Isopentenyl diphosphate <=> Geranylgeranyl diphosphate. Reaction R02061. No gene is listed for this step.

Reaction sequence 22 (genes listed for only part of it):
1. Lycopene <=> delta-Carotene. Reaction R06963. No gene is listed for this step.
2. delta-Carotene <=> alpha-Carotene (R06962, EC 5.5.1.19). Catalysed by lycopene beta-cyclase: crtY.
3. alpha-Carotene <=> Zeinoxanthin. alpha-Carotene + 2 Reduced ferredoxin + H+ + Oxygen <=> Zeinoxanthin + 2 Oxidized ferredoxin + H2O (R07530, EC 1.14.15.24). Catalysed by beta-carotene 3-hydroxylase: H5V43_15660.
4. Zeinoxanthin <=> Lutein. Reaction R07531. No gene is listed for this step.

Further reactions:
Delta7-Avenasterol <=> 5-Dehydroavenasterol. Delta7-Avenasterol + 2 Ferrocytochrome b5 + Oxygen + 2 H+ <=> 5-Dehydroavenasterol + 2 Ferricytochrome b5 + 2 H2O (R07486, EC 1.14.19.20). Catalysed by Delta7-sterol 5-desaturase: H5V43_10575.
Episterol <=> 5-Dehydroepisterol. Episterol + 2 Ferrocytochrome b5 + Oxygen + 2 H+ <=> 5-Dehydroepisterol + 2 Ferricytochrome b5 + 2 H2O (R07491, EC 1.14.19.20). Catalysed by Delta7-sterol 5-desaturase: H5V43_10575.
3-Oxo-OPC8-CoA <=> OPC6-CoA. OPC6-CoA + Acetyl-CoA <=> CoA + 3-Oxo-OPC8-CoA (R07891, EC 2.3.1.16). Catalysed by acetyl-CoA acyltransferase: H5V43_05155, H5V43_19140, H5V43_21080, H5V43_03560.
3-Oxo-OPC6-CoA <=> OPC4-CoA. OPC4-CoA + Acetyl-CoA <=> CoA + 3-Oxo-OPC6-CoA (R07895, EC 2.3.1.16). Catalysed by acetyl-CoA acyltransferase: H5V43_05155, H5V43_19140, H5V43_21080, H5V43_03560.
3-Oxo-OPC4-CoA <=> (+)-7-Isojasmonic acid CoA. (+)-7-Isojasmonic acid CoA + Acetyl-CoA <=> CoA + 3-Oxo-OPC4-CoA (R07899, EC 2.3.1.16). Catalysed by acetyl-CoA acyltransferase: H5V43_05155, H5V43_19140, H5V43_21080, H5V43_03560.
Acetyl-CoA <=> Acetoacetyl-CoA. 2 Acetyl-CoA <=> CoA + Acetoacetyl-CoA (R00238, EC 2.3.1.16, 2.3.1.9). Catalysed by acetyl-CoA C-acetyltransferase: H5V43_05155, H5V43_05830, H5V43_06505, H5V43_06815, H5V43_09615, H5V43_09680, H5V43_14095, H5V43_18015, H5V43_19140, H5V43_20335, H5V43_21080, H5V43_21325, H5V43_21755; acetyl-CoA acyltransferase: H5V43_05155, H5V43_19140, H5V43_21080, H5V43_03560.
trans-Anhydromevalonate 5-phosphate <=> Isopentenyl phosphate. trans-Anhydromevalonate 5-phosphate <=> Isopentenyl phosphate + CO2 (R12895, EC 4.1.1.126). Catalysed by flavin prenyltransferase: H5V43_22235.
2-Phosphoglycolate <=> Glycolate. 2-Phosphoglycolate + H2O <=> Glycolate + Orthophosphate (R01334, EC 3.1.3.18). Catalysed by phosphoglycolate phosphatase: H5V43_01955, H5V43_02540.
Glycine <=> L-Serine. 5,10-Methylenetetrahydrofolate + Glycine + H2O <=> Tetrahydrofolate + L-Serine (R00945, EC 2.1.2.1). Catalysed by glycine hydroxymethyltransferase: H5V43_05215.
Hydroxypyruvate <=> D-Glycerate. D-Glycerate + NAD+ <=> Hydroxypyruvate + NADH + H+ (R01388, EC 1.1.1.26, 1.1.1.81). Catalysed by glyoxylate reductase: H5V43_07315; glyoxylate/hydroxypyruvate reductase: H5V43_10835, H5V43_11075.
Hydroxypyruvate <=> D-Glycerate. D-Glycerate + NADP+ <=> Hydroxypyruvate + NADPH + H+ (R01392, EC 1.1.1.79, 1.1.1.81). Catalysed by glyoxylate/hydroxypyruvate reductase: H5V43_10835, H5V43_11075.
D-Glycerate <=> 3-Phospho-D-glycerate. ATP + D-Glycerate <=> ADP + 3-Phospho-D-glycerate (R01514, EC 2.7.1.31). Catalysed by D-glycerate 3-kinase: H5V43_10595.
Glycine <=> Ammonia. Glycine + Tetrahydrofolate + NAD+ <=> 5,10-Methylenetetrahydrofolate + Ammonia + CO2 + NADH + H+ (R01221, EC 1.4.1.27). Catalysed by glycine cleavage system P protein (glycine dehydrogenase) subunit 1: gcvPA (H5V43_09985); glycine cleavage system P protein (glycine dehydrogenase) subunit 2: gcvPB (H5V43_09980); dihydrolipoyl dehydrogenase: lpdA (H5V43_01940), lpdA (H5V43_06735); glycine cleavage system T protein (aminomethyltransferase): gcvT (H5V43_09995); glycine cleavage system H protein: gcvH (H5V43_09990).
Demethylmenaquinol <=> Menaquinol. Demethylmenaquinol + S-Adenosyl-L-methionine <=> Menaquinol + S-Adenosyl-L-homocysteine (R09736, EC 2.1.1.163). Catalysed by demethylmenaquinone methyltransferase / 2-methoxy-6-polyprenyl-1,4-benzoquinol methylase: H5V43_16370.
D-Fructose 6-phosphate <=> D-Mannose 6-phosphate. D-Mannose 6-phosphate <=> D-Fructose 6-phosphate (R00772, EC 5.3.1.8). Catalysed by mannose-6-phosphate isomerase: H5V43_11480; mannose-1-phosphate guanylyltransferase / mannose-6-phosphate isomerase: H5V43_15365.
D-Mannose 6-phosphate <=> D-Mannose 1-phosphate (R01818, EC 5.4.2.8). Catalysed by phosphomannomutase: H5V43_11435, H5V43_13800.
D-Mannose 1-phosphate <=> GDP-mannose. GTP + D-Mannose 1-phosphate <=> Diphosphate + GDP-mannose (R00885, EC 2.7.7.13). Catalysed by mannose-1-phosphate guanylyltransferase: H5V43_11440; mannose-1-phosphate guanylyltransferase / mannose-6-phosphate isomerase: H5V43_15365.
Glycine <=> 5-Aminolevulinate. Succinyl-CoA + Glycine <=> 5-Aminolevulinate + CoA + CO2 (R00830, EC 2.3.1.37). Catalysed by 5-aminolevulinate synthase: hemA (H5V43_05945).
Anthraniloyl-CoA <=> 2-Methylquinolin-4-ol. Anthraniloyl-CoA + 2 Malonyl-CoA <=> 2-Methylquinolin-4-ol + 3 CO2 + 3 CoA (R12049, EC 2.3.1.-). Catalysed by acyl carrier protein: H5V43_02655, H5V43_03020, H5V43_09955, H5V43_20070.
Indoleglycerol phosphate <=> Indole. Indoleglycerol phosphate <=> Indole + D-Glyceraldehyde 3-phosphate (R02340, EC 4.2.1.20). Catalysed by tryptophan synthase alpha chain: H5V43_05430; tryptophan synthase beta chain: trpB.
L-Methionine <=> S-Adenosyl-L-methionine. Orthophosphate + Diphosphate + S-Adenosyl-L-methionine <=> ATP + L-Methionine + H2O (R00177, EC 2.5.1.6). Catalysed by S-adenosylmethionine synthetase: H5V43_08065.
L-Tryptophan <=> 7-Chloro-L-tryptophan. L-Tryptophan + FADH2 + Cl- + Oxygen + H+ <=> 7-Chloro-L-tryptophan + FAD + 2 H2O (R09570, EC 1.14.19.9). Catalysed by tryptophan 7-halogenase: H5V43_19780, H5V43_20005.
Canthaxanthin <=> Phoenicoxanthin. Canthaxanthin + 2 Reduced ferredoxin + H+ + Oxygen <=> Phoenicoxanthin + 2 Oxidized ferredoxin + H2O (R07568, EC 1.14.15.24). Catalysed by beta-carotene 3-hydroxylase: H5V43_15660.
Phoenicoxanthin <=> Astaxanthin. Phoenicoxanthin + 2 Reduced ferredoxin + H+ + Oxygen <=> Astaxanthin + 2 Oxidized ferredoxin + H2O (R07572, EC 1.14.15.24). Catalysed by beta-carotene 3-hydroxylase: H5V43_15660.
L-Arogenate <=> L-Tyrosine. L-Arogenate + NAD+ <=> L-Tyrosine + CO2 + NADH + H+ (R00732, EC 1.3.1.43). Catalysed by cyclohexadieny/prephenate dehydrogenase: H5V43_13260.
L-Arogenate <=> L-Phenylalanine. L-Arogenate <=> L-Phenylalanine + H2O + CO2 (R00691, EC 4.2.1.51). Catalysed by prephenate dehydratase: H5V43_10580.
L-Glutamate + L-Cysteine => gamma-L-Glutamyl-L-cysteine. ATP + L-Glutamate + L-Cysteine <=> ADP + Orthophosphate + gamma-L-Glutamyl-L-cysteine (R00894, EC 6.3.2.2). Catalysed by glutamate---cysteine ligase: H5V43_14370.
L-Histidine => Hercynine. L-Histidine + 3 S-Adenosyl-L-methionine + H+ <=> Hercynine + 3 S-Adenosyl-L-homocysteine (R01169, EC 2.1.1.44). Catalysed by L-histidine Nalpha-methyltransferase: egtD (H5V43_10725).
trans,trans-Farnesyl diphosphate <=> di-trans,poly-cis-Undecaprenyl diphosphate. trans,trans-Farnesyl diphosphate + 8 Isopentenyl diphosphate <=> di-trans,poly-cis-Undecaprenyl diphosphate + 8 Diphosphate (R06447, EC 2.5.1.31). Catalysed by undecaprenyl diphosphate synthase: H5V43_02030.
trans,trans-Farnesyl diphosphate <=> all-trans-Octaprenyl diphosphate. trans,trans-Farnesyl diphosphate + 5 Isopentenyl diphosphate <=> all-trans-Octaprenyl diphosphate + 5 Diphosphate (R09248, EC 2.5.1.90). Catalysed by octaprenyl-diphosphate synthase: H5V43_09930.
Acyl-carrier protein + Malonyl-CoA <=> Malonyl-[acyl-carrier protein]. Malonyl-CoA + Acyl-carrier protein <=> CoA + Malonyl-[acyl-carrier protein] (R01626, EC 2.3.1.39). Catalysed by [acyl-carrier-protein] S-malonyltransferase: fabD (H5V43_03005).
Acetyl-CoA <=> Malonyl-CoA. ATP + Acetyl-CoA + HCO3- <=> ADP + Orthophosphate + Malonyl-CoA (R00742, EC 6.4.1.2). Catalysed by acetyl-CoA carboxylase, biotin carboxylase subunit: accC (H5V43_15385); acetyl-CoA carboxylase carboxyl transferase subunit alpha: H5V43_02095; acetyl-CoA carboxylase carboxyl transferase subunit beta: H5V43_05425; acetyl-CoA carboxylase biotin carboxyl carrier protein: accB (H5V43_15390).
Acetaldehyde <=> Acetate. Acetaldehyde + NAD+ + H2O <=> Acetate + NADH + H+ (R00710, EC 1.2.1.3). Catalysed by aldehyde dehydrogenase (NAD+): H5V43_03545, H5V43_06460, H5V43_11055, H5V43_18880.
Acetate <=> Acetyl-CoA. ATP + Acetate + CoA <=> AMP + Diphosphate + Acetyl-CoA (R00235, EC 6.2.1.1). Catalysed by acetyl-CoA synthetase: acs (H5V43_14730), acs (H5V43_20875), acs (H5V43_21160).
Propanoyl-CoA + Acetyl-CoA <=> 2-Methylacetoacetyl-CoA. Propanoyl-CoA + Acetyl-CoA <=> CoA + 2-Methylacetoacetyl-CoA (R00927, EC 2.3.1.16). Catalysed by acetyl-CoA acyltransferase: H5V43_05155, H5V43_19140, H5V43_21080, H5V43_03560.
cis-beta-D-Glucosyl-2-hydroxycinnamate <=> cis-2-Hydroxycinnamate. cis-beta-D-Glucosyl-2-hydroxycinnamate + H2O <=> cis-2-Hydroxycinnamate + D-Glucose (R04998, EC 3.2.1.21). Catalysed by beta-glucosidase: H5V43_16285, H5V43_17925, H5V43_17930, H5V43_19770, H5V43_19775, H5V43_20015.
Acetaldehyde <=> Acetate. Acetaldehyde + NADP+ + H2O <=> Acetate + NADPH + H+ (R00711, EC 1.2.1.-). Catalysed by aldehyde dehydrogenase: H5V43_21290, H5V43_22360.
Malonyl-CoA <=> Dodecanoyl-[acyl-carrier protein]. Malonyl-CoA + Acetyl-CoA <=> Dodecanoyl-[acyl-carrier protein] (R11671). Catalysed by 3-oxoacyl-[acyl-carrier protein] reductase: fabG (H5V43_03015), H5V43_05130, H5V43_16990, H5V43_17335, H5V43_17400, H5V43_20630; enoyl-[acyl-carrier protein] reductase I: fabI (H5V43_12720), fabI (H5V43_22950); [acyl-carrier-protein] S-malonyltransferase: fabD.
L-Aspartate <=> Oxaloacetate. L-Aspartate + 2-Oxoglutarate <=> Oxaloacetate + L-Glutamate (R00355, EC 2.6.1.1). Catalysed by aspartate aminotransferase: H5V43_16245.
Oxaloacetate <=> Phosphoenolpyruvate. ATP + Oxaloacetate <=> ADP + Phosphoenolpyruvate + CO2 (R00341, EC 4.1.1.49). Catalysed by phosphoenolpyruvate carboxykinase (ATP): H5V43_08815.
Pyruvate <=> Phosphoenolpyruvate. ATP + Pyruvate <=> ADP + Phosphoenolpyruvate (R00200, EC 2.7.1.40). Catalysed by pyruvate kinase: pyk (H5V43_14880).
Pyruvate <=> Acetyl-CoA. Pyruvate + CoA + NAD+ <=> Acetyl-CoA + CO2 + NADH + H+ (R00209, EC 1.2.1.104). Catalysed by pyruvate dehydrogenase E1 component subunit alpha: pdhA (H5V43_04825); pyruvate dehydrogenase E1 component subunit beta: H5V43_04830; pyruvate dehydrogenase E1 component: H5V43_09625; dihydrolipoyl dehydrogenase: lpdA; pyruvate dehydrogenase E2 component (dihydrolipoyllysine-residue acetyltransferase): H5V43_06745, H5V43_09620, H5V43_19095.
4-Coumarate <=> 4-Hydroxystyrene. 4-Coumarate <=> 4-Hydroxystyrene + CO2 (R02952, EC 4.1.1.102). Catalysed by flavin prenyltransferase: H5V43_22235.
Sinapyl alcohol <=> Syringyl lignin (R03919, EC 1.11.1.21). Catalysed by catalase-peroxidase: katG (H5V43_21260).
Dopamine <=> 3,4-Dihydroxyphenylacetaldehyde. Dopamine + H2O + Oxygen <=> 3,4-Dihydroxyphenylacetaldehyde + Ammonia + Hydrogen peroxide (R04300, EC 1.4.3.4). Catalysed by monoamine oxidase: H5V43_20225, H5V43_20500.
L-Tyrosine <=> 3-(4-Hydroxyphenyl)pyruvate. L-Tyrosine + 2-Oxoglutarate <=> 3-(4-Hydroxyphenyl)pyruvate + L-Glutamate (R00734, EC 2.6.1.1, 2.6.1.9). Catalysed by aspartate aminotransferase: H5V43_16245; histidinol-phosphate aminotransferase: H5V43_09510, H5V43_09515, H5V43_13255.
Coniferyl alcohol <=> Guaiacyl lignin (R02596, EC 1.11.1.21). Catalysed by catalase-peroxidase: katG.
4-Coumaryl alcohol <=> p-Hydroxyphenyl lignin (R04007, EC 1.11.1.21). Catalysed by catalase-peroxidase: katG.
all-trans-Neurosporene <=> beta-Zeacarotene (R04801, EC 5.5.1.19). Catalysed by lycopene beta-cyclase: crtY.
Dimethylallyl diphosphate <=> tRNA containing 6-isopentenyladenosine. Dimethylallyl diphosphate + tRNA adenine <=> Diphosphate + tRNA containing 6-isopentenyladenosine (R01122, EC 2.5.1.75). Catalysed by tRNA dimethylallyltransferase: miaA (H5V43_04910).
Dimethylallyl diphosphate <=> 1-Hydroxy-2-methyl-2-butenyl 4-diphosphate. Dimethylallyl diphosphate + 2 Oxidized ferredoxin + H2O <=> 1-Hydroxy-2-methyl-2-butenyl 4-diphosphate + 2 Reduced ferredoxin + 2 H+ (R08210, EC 1.17.7.4). Catalysed by 4-hydroxy-3-methylbut-2-en-1-yl diphosphate reductase: ispH.
Menaquinone <=> Menaquinol. Menaquinone + H+ + NADH <=> Menaquinol + NAD+ (R02964, EC 1.6.5.2). Catalysed by NAD(P)H dehydrogenase (quinone): wrbA (H5V43_02775).
Isochorismate <=> Salicylate. Isochorismate <=> Salicylate + Pyruvate (R06602, EC 4.2.99.21). Catalysed by isochorismate pyruvate lyase: H5V43_05200.
Phylloquinol <=> Phylloquinone. Phylloquinone + NADH + H+ <=> Phylloquinol + NAD+ (R03816, EC 1.6.5.2). Catalysed by NAD(P)H dehydrogenase (quinone): wrbA.
Diacetyl <=> (S)-Acetoin. Diacetyl + NADH + H+ <=> (S)-Acetoin + NAD+ (R09078, EC 1.1.1.304). Catalysed by meso-butanediol dehydrogenase / (S,S)-butanediol dehydrogenase / diacetyl reductase: H5V43_00865.
2-Oxoglutarate <=> Succinyl-CoA. 2-Oxoglutarate + CoA + NAD+ <=> Succinyl-CoA + CO2 + NADH + H+ (R08549, EC 1.2.1.105). Catalysed by 2-oxoglutarate dehydrogenase E1 component: H5V43_01925; dihydrolipoyl dehydrogenase: lpdA; 2-oxoglutarate dehydrogenase E2 component (dihydrolipoamide succinyltransferase): odhB (H5V43_01930).
L-Glutamate <=> 2-Oxoglutarate. 2 L-Glutamate + NADP+ <=> L-Glutamine + 2-Oxoglutarate + NADPH + H+ (R00114, EC 1.4.1.13). Catalysed by glutamate synthase (NADPH) large chain: gltB (H5V43_12575); glutamate synthase (NADPH) small chain: H5V43_12565.
L-Glutamate <=> L-Glutamyl 5-phosphate. ATP + L-Glutamate <=> ADP + L-Glutamyl 5-phosphate (R00239, EC 2.7.2.11). Catalysed by glutamate 5-kinase: H5V43_00445.
L-Glutamate <=> N-Acetyl-L-glutamate. Acetyl-CoA + L-Glutamate <=> CoA + N-Acetyl-L-glutamate (R00259, EC 2.3.1.1). Catalysed by glutamate N-acetyltransferase / amino-acid N-acetyltransferase: argJ (H5V43_05590).
N-Acetyl-L-glutamate <=> N-Acetyl-L-glutamate 5-phosphate. ATP + N-Acetyl-L-glutamate <=> ADP + N-Acetyl-L-glutamate 5-phosphate (R02649, EC 2.7.2.8). Catalysed by acetylglutamate kinase: argB (H5V43_15650).
Uroporphyrinogen I <=> Coproporphyrinogen I. Uroporphyrinogen I <=> Coproporphyrinogen I + 4 CO2 (R04972, EC 4.1.1.37). Catalysed by uroporphyrinogen decarboxylase: H5V43_13775.
Heme <=> Heme O. Heme + H2O + trans,trans-Farnesyl diphosphate <=> Heme O + Diphosphate (R07411, EC 2.5.1.141). Catalysed by heme o synthase: H5V43_15585.
Heme O <=> Heme A. Heme O + H2O + 2 Acceptor <=> Heme A + 2 Reduced acceptor (R07412, EC 1.17.99.9). Catalysed by heme a synthase: H5V43_12330.
3-Phospho-D-glycerate <=> 3-Phospho-D-glyceroyl phosphate. ATP + 3-Phospho-D-glycerate <=> ADP + 3-Phospho-D-glyceroyl phosphate (R01512, EC 2.7.2.3). Catalysed by phosphoglycerate kinase: H5V43_07535.
3-Phospho-D-glycerate <=> 3-Phosphonooxypyruvate. 3-Phospho-D-glycerate + NAD+ <=> 3-Phosphonooxypyruvate + NADH + H+ (R01513, EC 1.1.1.95). Catalysed by D-3-phosphoglycerate dehydrogenase / 2-oxoglutarate reductase: H5V43_12765.
L-Serine <=> Pyruvate. L-Serine <=> Pyruvate + Ammonia (R00220, EC 4.3.1.17, 4.3.1.19). Catalysed by L-serine dehydratase: H5V43_07730; threonine dehydratase: H5V43_02770, H5V43_10350.
L-Serine <=> O-Phospho-L-serine. O-Phospho-L-serine + H2O <=> L-Serine + Orthophosphate (R00582, EC 3.1.3.3). Catalysed by phosphoserine phosphatase: serB (H5V43_04915).
O-Phospho-L-serine <=> 3-Phosphonooxypyruvate. O-Phospho-L-serine + 2-Oxoglutarate <=> 3-Phosphonooxypyruvate + L-Glutamate (R04173, EC 2.6.1.52). Catalysed by phosphoserine aminotransferase: H5V43_12770.
L-Cystathionine <=> L-Homocysteine. L-Cystathionine + H2O <=> L-Homocysteine + Ammonia + Pyruvate (R01286, EC 4.4.1.13). Catalysed by cysteine-S-conjugate beta-lyase: metC (H5V43_15675).
L-Homocysteine <=> L-Methionine. 5-Methyltetrahydrofolate + L-Homocysteine <=> Tetrahydrofolate + L-Methionine (R00946, EC 2.1.1.13). Catalysed by 5-methyltetrahydrofolate--homocysteine methyltransferase: H5V43_10635, metH (H5V43_10640).
2-(2'-Methylthio)ethylmalic acid <=> 3-(2'-Methylthio)ethylmalic acid (R08620, EC 4.2.1.170). Catalysed by 3-isopropylmalate/(R)-2-methylmalate dehydratase large subunit: leuC.
2-Oxo-5-methylthiopentanoic acid <=> Homomethionine. 2-Oxo-5-methylthiopentanoic acid + L-Amino acid <=> Homomethionine + 2-Oxo acid (R08622, EC 2.6.1.-). Catalysed by branched-chain amino acid aminotransferase: H5V43_14715.
2-Phospho-D-glycerate <=> Phosphoenolpyruvate. 2-Phospho-D-glycerate <=> Phosphoenolpyruvate + H2O (R00658, EC 4.2.1.11). Catalysed by enolase 1/2/3: eno (H5V43_04815).
2-Phospho-D-glycerate <=> 3-Phospho-D-glycerate (R01518, EC 5.4.2.11). Catalysed by 2,3-bisphosphoglycerate-dependent phosphoglycerate mutase: gpmA (H5V43_07165).
Ammonia <=> L-Glutamine. L-Glutamine + H2O <=> L-Glutamate + Ammonia (R00256, EC 3.5.1.2, 6.3.5.5). Catalysed by glutaminase: H5V43_05325; carbamoyl-phosphate synthase large subunit: carB, H5V43_14210; carbamoyl-phosphate synthase small subunit: carA; phosphoribosylformylglycinamidine synthase subunit PurQ / glutaminase: purQ (H5V43_04445).
L-Proline <=> (S)-1-Pyrroline-5-carboxylate. L-Proline + NAD+ <=> (S)-1-Pyrroline-5-carboxylate + NADH + H+ (R01248, EC 1.5.1.2). Catalysed by pyrroline-5-carboxylate reductase: H5V43_01165.
L-Proline <=> (S)-1-Pyrroline-5-carboxylate. L-Proline + NADP+ <=> (S)-1-Pyrroline-5-carboxylate + NADPH + H+ (R01251, EC 1.5.1.2). Catalysed by pyrroline-5-carboxylate reductase: H5V43_01165.
L-Proline <=> (S)-1-Pyrroline-5-carboxylate. L-Proline + Quinone <=> (S)-1-Pyrroline-5-carboxylate + Hydroquinone (R01253, EC 1.5.5.2). Catalysed by RHH-type transcriptional regulator, proline utilization regulon repressor / proline dehydrogenase / delta 1-pyrroline-5-carboxylate dehydrogenase: putA (H5V43_17045).
ATP + Glycerol <=> ADP + sn-Glycerol 3-phosphate (R00847, EC 2.7.1.30). Catalysed by glycerol kinase: H5V43_21205.
Links D-Glyceraldehyde and D-Glycerate. D-Glyceraldehyde + NAD+ + H2O <=> D-Glycerate + NADH + H+ (R01752, EC 1.2.1.3). Catalysed by aldehyde dehydrogenase (NAD+): H5V43_03545, H5V43_06460, H5V43_11055, H5V43_18880.
CDP-diacylglycerol <=> Phosphatidylserine. CDP-diacylglycerol + L-Serine <=> CMP + Phosphatidylserine (R01800, EC 2.7.8.8). Catalysed by CDP-diacylglycerol---serine O-phosphatidyltransferase: H5V43_02000.
Phosphatidylserine <=> Phosphatidylethanolamine. Phosphatidylserine <=> Phosphatidylethanolamine + CO2 (R02055, EC 4.1.1.65). Catalysed by phosphatidylserine decarboxylase: H5V43_01995.
Phosphatidate <=> CDP-diacylglycerol. CTP + Phosphatidate <=> Diphosphate + CDP-diacylglycerol (R01799, EC 2.7.7.41). Catalysed by phosphatidate cytidylyltransferase: H5V43_02035.
Phosphatidate <=> 1-Acyl-sn-glycerol 3-phosphate. Phosphatidate + CoA <=> 1-Acyl-sn-glycerol 3-phosphate + Acyl-CoA (R02241, EC 2.3.1.51). Catalysed by 1-acyl-sn-glycerol-3-phosphate acyltransferase: H5V43_13265.
Phosphatidylethanolamine <=> Phosphatidyl-N-methylethanolamine. S-Adenosyl-L-methionine + Phosphatidylethanolamine <=> S-Adenosyl-L-homocysteine + Phosphatidyl-N-methylethanolamine (R02056, EC 2.1.1.17). Catalysed by phosphatidylethanolamine/phosphatidyl-N-methylethanolamine N-methyltransferase: H5V43_06765.
Phosphatidyl-N-methylethanolamine <=> Phosphatidyl-N-dimethylethanolamine. S-Adenosyl-L-methionine + Phosphatidyl-N-methylethanolamine <=> S-Adenosyl-L-homocysteine + Phosphatidyl-N-dimethylethanolamine (R03424, EC 2.1.1.71). Catalysed by phosphatidylethanolamine/phosphatidyl-N-methylethanolamine N-methyltransferase: H5V43_06765.
Phosphatidyl-N-dimethylethanolamine <=> Phosphatidylcholine. S-Adenosyl-L-methionine + Phosphatidyl-N-dimethylethanolamine <=> S-Adenosyl-L-homocysteine + Phosphatidylcholine (R01320, EC 2.1.1.71). Catalysed by phosphatidylethanolamine/phosphatidyl-N-methylethanolamine N-methyltransferase: H5V43_06765.
ADP <=> ATP. ATP + NDP <=> ADP + Nucleoside triphosphate (R00331, EC 2.7.4.6). Catalysed by nucleoside-diphosphate kinase: ndk (H5V43_01220).
L-Glutamate 5-semialdehyde <=> L-Glutamyl 5-phosphate. L-Glutamate 5-semialdehyde + Orthophosphate + NADP+ <=> L-Glutamyl 5-phosphate + NADPH + H+ (R03313, EC 1.2.1.41). Catalysed by glutamate-5-semialdehyde dehydrogenase: H5V43_14760.
N-Acetyl-L-glutamate 5-semialdehyde <=> N-Acetyl-L-glutamate 5-phosphate. N-Acetyl-L-glutamate 5-semialdehyde + Orthophosphate + NADP+ <=> N-Acetyl-L-glutamate 5-phosphate + NADPH + H+ (R03443, EC 1.2.1.38). Catalysed by N-acetyl-gamma-glutamyl-phosphate reductase: argC (H5V43_07825).
L-Ornithine <=> Putrescine. L-Ornithine <=> Putrescine + CO2 (R00670, EC 4.1.1.17). Catalysed by ornithine decarboxylase: H5V43_05985.
sn-Glycerol 3-phosphate <=> Glycerone phosphate. sn-Glycerol 3-phosphate + NAD+ <=> Glycerone phosphate + NADH + H+ (R00842, EC 1.1.1.94). Catalysed by glycerol-3-phosphate dehydrogenase (NAD(P)+): H5V43_13125.
sn-Glycerol 3-phosphate <=> Glycerone phosphate. sn-Glycerol 3-phosphate + NADP+ <=> Glycerone phosphate + NADPH + H+ (R00844, EC 1.1.1.94). Catalysed by glycerol-3-phosphate dehydrogenase (NAD(P)+): H5V43_13125.

This pathway is Biosynthesis of secondary metabolites - Sphingobium fuliginis KK22.
KEGG pathway sbar01110
